# Base excision repair - Chryseobacterium sp. T16E-39
KEGG pathway chry03410
Organism: Chryseobacterium sp. T16E-39 (Prokaryotes > Bacteria > Bacteroidota > Chryseobacterium)
Genes are placed on KEGG's reference pathway by orthology. The organism may not use every step.
Class: Genetic Information Processing > Replication and repair

Genes
  CEY12_14775: endonuclease III [K10773; EC 3.2.2.-, 4.2.99.18]
  CEY12_08410: uracil-DNA glycosylase [K03648; EC 3.2.2.27]
  mutY (CEY12_20215): A/G-specific adenine glycosylase [K03575; EC 3.2.2.31]
  CEY12_04075: 3-methyladenine DNA glycosylase [K03652; EC 3.2.2.21]
  CEY12_06485: endonuclease [K05522; EC 3.2.2.-, 4.2.99.18]
  CEY12_20460: 3-methyladenine DNA glycosylase [K01247; EC 3.2.2.21]
  CEY12_02185: DNA-3-methyladenine glycosylase I [K01246; EC 3.2.2.20]
  CEY12_08125: DNA-3-methyladenine glycosylase [K01246; EC 3.2.2.20]
  CEY12_04070: double-stranded uracil-DNA glycosylase [K03649; EC 3.2.2.28]
  xth (CEY12_09595): exodeoxyribonuclease III [K01142; EC 3.1.11.2]
  xth (CEY12_04035): exodeoxyribonuclease III [K01142; EC 3.1.11.2]
  CEY12_19455: DNA polymerase I [K02335; EC 2.7.7.7]
  recJ (CEY12_16925): single-stranded-DNA-specific exonuclease RecJ [K07462; EC 3.1.-.-]
  CEY12_19655: DNA ligase (NAD(+)) LigA [K01972; EC 6.5.1.2]
